C5-Branched dibasic acid metabolism - Gordonia sp. JH63
KEGG pathway goj00660
Organism: Gordonia sp. JH63 (Prokaryotes > Bacteria > Actinomycetota > Gordonia)
Projected from a reference pathway through KEGG orthologs, so not all of it need apply to this organism.
Class: Metabolism > Carbohydrate metabolism

## Isoleucine biosynthesis, pyruvate => 2-oxobutanoate (module M00535, partly present)
1) Pyruvate => (R)-2-Methylmalate. Reaction R07399. No gene is listed for this step.
2) (R)-2-Methylmalate <=> 2-Methylmaleate. (R)-2-Methylmalate <=> 2-Methylmaleate + H2O (R03896, EC 4.2.1.35). Catalysed by 3-isopropylmalate/(R)-2-methylmalate dehydratase large subunit: leuC (GR168_15525); 3-isopropylmalate/(R)-2-methylmalate dehydratase small subunit: leuD (GR168_15520).
3) 2-Methylmaleate <=> D-erythro-3-Methylmalate. 2-Methylmaleate + H2O <=> D-erythro-3-Methylmalate (R03898, EC 4.2.1.35). Catalysed by 3-isopropylmalate/(R)-2-methylmalate dehydratase large subunit: leuC; 3-isopropylmalate/(R)-2-methylmalate dehydratase small subunit: leuD.
4) D-erythro-3-Methylmalate <=> 2-Oxobutanoate. 2-Oxobutanoate + CO2 + NADH + H+ <=> D-erythro-3-Methylmalate + NAD+ (R00994, EC 1.1.1.85). Catalysed by 3-isopropylmalate dehydrogenase: GR168_13835, GR168_15570.

## Further reactions
- Pyruvate => (S)-2-Acetolactate. (S)-2-Acetolactate + CO2 <=> 2 Pyruvate (R00226, EC 2.2.1.6). Catalysed by acetolactate synthase I/II/III large subunit: GR168_15600; acetolactate synthase I/III small subunit: ilvN (GR168_15595).
- Itaconate <=> Itaconyl-CoA. ATP + Itaconate + CoA <=> ADP + Orthophosphate + Itaconyl-CoA (R02404, EC 6.2.1.5). Catalysed by succinyl-CoA synthetase alpha subunit: sucD (GR168_06355); succinyl-CoA synthetase beta subunit: sucC (GR168_06350).
- Itaconyl-CoA <=> Itaconate. Succinyl-CoA + Itaconate <=> Succinate + Itaconyl-CoA (R02407, EC 2.8.3.-). Catalysed by itaconate CoA-transferase: GR168_21760.
- (3S)-Citramalyl-CoA <=> Itaconyl-CoA. (3S)-Citramalyl-CoA <=> Itaconyl-CoA + H2O (R02491, EC 4.2.1.56). Catalysed by itaconyl-CoA hydratase: GR168_00330.
- (S)-2-Methylmalate <=> (3S)-Citramalyl-CoA. Succinyl-CoA + (S)-2-Methylmalate <=> Succinate + (3S)-Citramalyl-CoA (R03154, EC 2.8.3.22). Catalysed by itaconate CoA-transferase: GR168_21760.
